lactate fermentation to acetate, CO2 and hydrogen (Desulfovibrionales) in Hyphomicrobium nitrativorans
Subsystem of Hyphomicrobium-nitrativorans (paromita98/RECONSTRUCTION-OF-GENOME-SCALE-METABOLIC-MODEL), a genome-scale metabolic model of Hyphomicrobium nitrativorans. It holds 5 reactions and 3 genes.

1. (S)-Lactate:ferricytochrome-c 2-oxidoreductase, EC 1.1.2.3
   2 Cytochrome c3+ + L-Lactate => Pyruvate + 2 H+ + 2 Cytochrome c2+  (cytosol)
   Genes: NC_022997_1_895504_896568

2. pyruvate ferredoxin oxidoreductase, EC 1.2.7.1, 1.2.7.2
   CO2 + H+ + Acetyl-CoA + 2 Reducedferredoxin <=> Pyruvate + CoA + 2 Oxidizedferredoxin  (cytosol)

3. PDH2, EC 1.2.7.1, 1.2.7.2
   Pyruvate + 2 H+ + CoA + FMN => CO2 + Acetyl-CoA + FMNH2  (cytosol)

4. (R)-Lactate:ferricytochrome-c-553 2-oxidoreductase, EC 1.1.2.5
   D-Lactate + 2 Ferricytochrome c-553 <=> Pyruvate + 2 Ferrocytochrome c-553  (cytosol)
   Genes: NC_022997_1_1200878_1202290 or NC_022997_1_1340052_1341416

5. 2-oxobutanoate:ferredoxin 2-oxidoreductase (CoA-propionylating), EC 1.2.7.1, 1.2.7.2
   CoA + 2-Oxobutyrate + 2 Oxidizedferredoxin => CO2 + H+ + Propionyl-CoA + 2 Reducedferredoxin  (cytosol)

Genes: NC_022997_1_895504_896568, NC_022997_1_1200878_1202290, NC_022997_1_1340052_1341416